bin_4_operams (gzampieri/coco_paper): Folate Metabolism
Organism: an organism or community that the file does not name
15 reactions and 12 genes.
The model file names no subsystems; reactions are grouped by the subsystem or pathway that their identifiers have in BiGG, VMH, KEGG or MetaCyc, so a group may be only a fragment of its pathway.

1. Alkaline phosphatase  Dihydroneopterin, EC 3.1.3.1
   2-Amino-4-hydroxy-6-(erythro-1,2,3-trihydroxypropyl)dihydropteridine triphosphate + 3 H2O => Dihydroneopterin + 2 H+ + 3 Phosphate  (cytosol)
   Genes: bin_4_operams__18_17 or bin_4_operams__19_21 or bin_4_operams__7_32

2. Formimidoyltransferase cyclodeaminase reversible, EC 4.3.1.4
   2 H+ + 5forthf c => 5,10-Methenyltetrahydrofolate + Ammonium  (cytosol)

3. Methenyltetrahydrofolate cyclohydrolase, EC 3.5.4.9
   H2O + 5,10-Methenyltetrahydrofolate <=> 10-Formyltetrahydrofolate + H+  (cytosol)
   Genes: bin_4_operams__14_23 or bin_4_operams__2_14

4. Methylenetetrahydrofolate dehydrogenase (NADP), EC 1.5.1.5
   5,10-Methylenetetrahydrofolate + NADP+ <=> 5,10-Methenyltetrahydrofolate + NADPH  (cytosol)
   Genes: bin_4_operams__2_14

5. Tetrahydrofolate aminomethyltransferase, EC 2.1.2.10
   H2O + 5,10-Methenyltetrahydrofolate => 5-Formyltetrahydrofolate + H+  (cytosol)

6. Aminomethyltransferase, EC 2.1.2.10
   5-Formyltetrahydrofolate + H+ => H2O + 5,10-Methenyltetrahydrofolate  (cytosol)
   Genes: bin_4_operams__2_112

7. 5 formethyltetrahydrofolate cyclo ligase, EC 6.3.3.2
   5-Formyltetrahydrofolate + ATP => ADP + 5,10-Methenyltetrahydrofolate + Phosphate  (cytosol)
   Genes: bin_4_operams__2_112

8. 5-Formyltetrahydrofolate, EC 2.1.2.5
   5-Formyltetrahydrofolate + L-Glutamate + H+ => 5,6,7,8-Tetrahydrofolate + N-Formyl-L-glutamate  (cytosol)
   Genes: bin_4_operams__2_101

9. Formate-tetrahydrofolate ligase, EC 6.3.4.3
   ATP + Formate + 5,6,7,8-Tetrahydrofolate => 10-Formyltetrahydrofolate + ADP + Phosphate  (cytosol)
   Genes: bin_4_operams__2_15

10. Formimidoyltransferase cyclodeaminase, EC 4.3.1.4
   L-Glutamate + 5forthf c <=> H+ + 5,6,7,8-Tetrahydrofolate + N-Formimidoyl-L-glutamate  (cytosol)
   Genes: bin_4_operams__2_101

11. Glycine Cleavage System, EC 2.1.2.10
   Glycine + NAD+ + 5,6,7,8-Tetrahydrofolate => CO2 + 5,10-Methylenetetrahydrofolate + NADH + Ammonium  (cytosol)
   Genes: bin_4_operams__9_24 or (bin_4_operams__2_74 and bin_4_operams__2_75)

12. 5,10-methylenetetrahydrofolate reductase (NADH), EC 1.5.1.20
   2 H+ + 5,10-Methylenetetrahydrofolate + NADH => 5-Methyltetrahydrofolate + NAD+  (cytosol)
   Genes: bin_4_operams__15_17

13. 5,10-methylenetetrahydrofolate reductase (NADH), EC 1.5.1.20
   H+ + 5,10-Methylenetetrahydrofolate + NADH => 5-Methyltetrahydrofolate + NAD+  (cytosol)
   Genes: bin_4_operams__15_17

14. 5 10 methylenetetrahydrofolatereductase  NADPH, EC 1.5.1.20
   2 H+ + 5,10-Methylenetetrahydrofolate + NADPH => 5-Methyltetrahydrofolate + NADP+  (cytosol)
   Genes: bin_4_operams__15_17

15. Glycolaldehyde dehydrogenase, EC 1.2.1.21
   Glycolaldehyde + H2O + NAD+ => Glycolate + 2 H+ + NADH  (cytosol)

Genes: bin_4_operams__18_17, bin_4_operams__19_21, bin_4_operams__7_32, bin_4_operams__2_112, bin_4_operams__2_15, bin_4_operams__2_101, bin_4_operams__9_24, bin_4_operams__2_74, bin_4_operams__2_75, bin_4_operams__14_23, bin_4_operams__2_14, bin_4_operams__15_17